Lysine biosynthesis in Streptococcus suis
Subsystem of 1307.4627 (emmamglass/PATHGENN), a genome-scale metabolic model of Streptococcus suis. It holds 12 reactions and 14 genes.
The model file names no subsystems; reactions are grouped by the subsystem or pathway that their identifiers have in BiGG, VMH, KEGG or MetaCyc, so a group may be only a fragment of its pathway.
Gene identifiers with a prefix, such as stc:str1127, appear to be sequence matches in KEGG and can belong to other species.

1. N-Succinyl-LL-2,6-diaminoheptanedioate amidohydrolase (rxn01973_c), EC 3.5.1.18
   N-Succinyl-L-2,6-diaminopimelate + H2O <=> Succinate + LL-2,6-Diaminopimelate  (cytosol)
   Genes: stc:str1127 or sst:SSUST3_1612 or ssu:SSU05_0629 or lacy:A4V08_35160

2. N6-Acetyl-LL-2,6-diaminoheptanedioate amidohydrolase (rxn01972_c), EC 3.5.1.47
   N-acetyl-LL-2,6-diaminopimelate + H2O <=> LL-2,6-Diaminopimelate + Acetate  (cytosol)
   Genes: ssui:T15_2113

3. LL-2,6-Diaminoheptanedioate 2-epimerase (rxn01974_c), EC 5.1.1.7
   LL-2,6-Diaminopimelate <=> meso-2,6-Diaminopimelate  (cytosol)

4. DAP-decarboxylase (rxn27788_c), EC 4.1.1.20
   meso-2,6-Diaminopimelate + H+ => L-Lysine + CO2  (cytosol)
   Genes: ssuy:YB51_7655

5. Udp-N-Acetylmuramoyl-L-Alanyl-D-Glutamate:(L)-Meso-2,6-Diaminoheptanedioate Gamma-Ligase (Adp-Forming) (rxn02011_c), EC 6.3.2.13
   ATP + meso-2,6-Diaminopimelate + UDP-N-acetylmuramoyl-L-alanyl-D-glutamate => UDP-N-acetylmuramoyl-L-alanyl-D-gamma-glutamyl-meso-2-6-diaminopimelate + ADP + Phosphate + H+  (cytosol)

6. UDP-N-acetylmuramoyl-L-alanyl-D-glutamyl-meso-2,6-diaminopimeloyl-D-alanyl-D-alanine synthetase (rxn13914_c), EC 6.3.2.10, 6.3.2.15
   Ala-Ala + UDP-N-acetylmuramoyl-L-alanyl-D-gamma-glutamyl-meso-2-6-diaminopimelate + ATP <=> UDP-N-acetylmuramoyl-L-alanyl-D-glutamyl-6-carboxy-L-lysyl-D-alanyl- D-alanine + ADP + Phosphate + H+  (cytosol)
   Genes: slac:SKTS_14590 or ssui:T15_0618 or halk:CUU95_12670

7. 2-Aminoadipic Aminotransferase (rxn17384_c), EC 2.6.1.39
   L-2-Aminoadipate + 2-Oxoglutarate <=> 2-Oxoadipate + L-Glutamate  (cytosol)
   Genes: csb:CLSA_c11430 or psor:RSJ16_02955

8. Acetyl-L,L-diaminopimelate aminotransferase (rxn03086_c), EC 2.6.1.-
   N-acetyl-LL-2,6-diaminopimelate + 2-Oxoglutarate <=> L-2-Acetamido-6-oxopimelate + L-Glutamate  (cytosol)
   Genes: ssuy:YB51_0120

9. Acetyl-CoA:L-2,3,4,5-tetrahydrodipicolinate N2-acetyltransferase (rxn03030_c), EC 2.3.1.89
   H2O + Acetyl-CoA + tetrahydrodipicolinate <=> L-2-Acetamido-6-oxopimelate + CoA  (cytosol)

10. Succinyl-Coa:2,3,4,5-Tetrahydropyridine-2,6-Dicarboxylate N-Succinyltransferase (rxn03031_c), EC 2.3.1.117
   tetrahydrodipicolinate + H2O + Succinyl-CoA <=> N-Succinyl-L-2-amino-6-oxopimelate + CoA  (cytosol)
   Genes: ssut:TL13_1850

11. (S)-2,3,4,5-tetrahydropyridine-2,6-dicarboxylate:NAD(P)+ oxidoreductase (rxn27816_c), EC 1.3.1.26
   NAD + tetrahydrodipicolinate <=> Dihydrodipicolinate + NADH + H+  (cytosol)
   Genes: ssut:TL13_0989

12. (S)-2,3,4,5-tetrahydropyridine-2,6-dicarboxylate:NAD(P)+ oxidoreductase (rxn27815_c), EC 1.3.1.26
   NADP + tetrahydrodipicolinate <=> NADPH + H+ + Dihydrodipicolinate  (cytosol)
   Genes: ssut:TL13_0989